Membrane Lipid Metabolism in an organism or community that the file does not name
Subsystem of SRR9220164.asm1 (Gibbons-Lab/2021_microbiome_course_data), a genome-scale metabolic model of an organism or community that the file does not name. It holds 57 reactions and 23 genes.
The model file names no subsystems; reactions are grouped by the subsystem or pathway that their identifiers have in BiGG, VMH, KEGG or MetaCyc, so a group may be only a fragment of its pathway.

1. Acyl-CoA dehydrogenase (octadecanoyl-CoA)
   FAD + Stearoyl-CoA (n-C18:0CoA) <=> FADH2 + Trans-Octadec-2-enoyl-CoA  (cytosol)
   Genes: k141_227_80 or k141_298_72
   Rhea 40843, 40844; MetaNetX MNXR95317

2. 3-cis-2-trans-enoyl-CoA isomerase, EC 5.3.3.8
   Octadecenoyl-CoA (n-C18:1CoA) <=> Trans-Octadec-2-enoyl-CoA  (cytosol)
   Genes: k141_119_78 or k141_20_6 or k141_298_75 or k141_88_91
   MetaNetX MNXR96942

3. 3-hydroxyacyl-CoA dehydratase (3-hydroxyoctadecanoyl-CoA), EC 4.2.1.134, 4.2.1.17
   (S)-3-Hydroxyoctadecanoyl-CoA <=> H2O + Trans-Octadec-2-enoyl-CoA  (cytosol)
   Genes: k141_119_157 or k141_119_78 or k141_20_6 or k141_298_75 or k141_88_91
   MetaNetX MNXR97893

4. 3-cis-2-trans-enoyl-CoA isomerase, EC 5.3.3.8
   Tetradecenoyl-CoA (n-C14:1CoA) <=> Trans-Tetradec-2-enoyl-CoA  (cytosol)
   Genes: k141_119_78 or k141_20_6 or k141_298_75 or k141_88_91
   MetaNetX MNXR96940

5. Acyl-CoA dehydrogenase (tetradecanoyl-CoA), EC 1.3.3.6, 1.3.8.7, 1.3.8.8, 1.3.8.9, 1.3.99.-, 1.3.99.3
   FAD + Tetradecanoyl-CoA (n-C14:0CoA) <=> FADH2 + Trans-Tetradec-2-enoyl-CoA  (cytosol)
   Genes: k141_227_80 or k141_298_72
   Rhea 28358, 28359; KEGG R03990; MetaNetX MNXR95300

6. 3-hydroxyacyl-CoA dehydratase (3-hydroxytetradecanoyl-CoA), EC 4.2.1.17, 4.2.1.74
   (S)-3-Hydroxytetradecanoyl-CoA <=> H2O + Trans-Tetradec-2-enoyl-CoA  (cytosol)
   Genes: k141_108_5 or k141_119_157 or k141_119_78 or k141_20_6 or k141_298_75 or k141_88_91
   Rhea 31171, 31172; KEGG R04740; MetaNetX MNXR97891

7. 3-cis-2-trans-enoyl-CoA isomerase, EC 5.3.3.8
   Hexadecenoyl-CoA (n-C16:1CoA) <=> Trans-Hexadec-2-enoyl-CoA  (cytosol)
   Genes: k141_119_78 or k141_20_6 or k141_298_75 or k141_88_91
   MetaNetX MNXR96941

8. Acyl-CoA dehydrogenase (hexadecanoyl-CoA), EC 1.3.3.6, 1.3.8.7, 1.3.8.8, 1.3.8.9, 1.3.99.-, 1.3.99.3
   FAD + Palmitoyl-CoA (n-C16:0CoA) <=> FADH2 + Trans-Hexadec-2-enoyl-CoA  (cytosol)
   Genes: k141_227_80 or k141_298_72
   Rhea 30747, 30748; KEGG R01279; MetaNetX MNXR95301

9. 3-hydroxyacyl-CoA dehydratase (3-hydroxyhexadecanoyl-CoA), EC 4.2.1.17, 4.2.1.74
   (S)-3-Hydroxyhexadecanoyl-CoA <=> H2O + Trans-Hexadec-2-enoyl-CoA  (cytosol)
   Genes: k141_108_5 or k141_119_157 or k141_119_78 or k141_20_6 or k141_298_75 or k141_88_91
   Rhea 31163, 31164; KEGG R04738; MetaNetX MNXR97892

10. 3-ketoacyl-CoA thiolase
   3-Oxododecanoyl-CoA + CoA => Acetyl-CoA + Decanoyl-CoA (n-C10:0CoA)  (cytosol)
   Genes: k141_119_158 or k141_119_34 or k141_88_90

11. Acetyl-CoA C-acetyltransferase, EC 2.3.1.9
   2 Acetyl-CoA <=> Acetoacetyl-CoA + CoA  (cytosol)
   Genes: k141_119_158 or k141_119_34 or k141_258_29 or k141_88_90
   Rhea 21036, 21037; KEGG R00238; MetaNetX MNXR95194

12. 3-hydroxyacyl-CoA dehydrogenase (acetoacetyl-CoA), EC 1.1.1.35
   Acetoacetyl-CoA + H+ + NADH <=> (S)-3-Hydroxybutanoyl-CoA + NAD+  (cytosol)
   Genes: k141_119_157 or k141_38_1 or k141_88_91
   Rhea 30799, 30800; KEGG R01975; MetaNetX MNXR100541

13. 3-hydroxyacyl-CoA dehydratase (3-hydroxybutanoyl-CoA), EC 4.2.1.150, 4.2.1.17, 4.2.1.55
   (S)-3-Hydroxybutanoyl-CoA <=> Crotonoyl-CoA + H2O  (cytosol)
   Genes: k141_119_157 or k141_119_78 or k141_20_6 or k141_298_75 or k141_88_91
   Rhea 26558, 26559; KEGG R03026; MetaNetX MNXR97883

14. Acyl-CoA dehydrogenase (butanoyl-CoA)
   Crotonoyl-CoA + FADH2 => Butanoyl-CoA + FAD  (cytosol)
   Genes: k141_249_1 or k141_95_3

15. Acetyl-CoA C-acyltransferase (butanoyl-CoA) (r), EC 2.3.1.16, 2.3.1.9
   Acetyl-CoA + Butanoyl-CoA <=> 3-Oxohexanoyl-CoA + CoA  (cytosol)
   Genes: k141_119_158 or k141_119_34 or k141_258_29 or k141_88_90
   Rhea 31111, 31112; KEGG R01177; MetaNetX MNXR95196

16. 3-ketoacyl-CoA thiolase
   3-Oxohexanoyl-CoA + CoA => Acetyl-CoA + Butanoyl-CoA  (cytosol)
   Genes: k141_119_158 or k141_119_34 or k141_88_90

17. Acetyl-CoA C-acyltransferase (hexanoyl-CoA) (r), EC 2.3.1.9
   Acetyl-CoA + Hexanoyl-CoA (n-C6:0CoA) <=> 3-Oxooctanoyl-CoA + CoA  (cytosol)
   Genes: k141_119_158 or k141_119_34 or k141_258_29 or k141_88_90
   MetaNetX MNXR95197

18. 3-ketoacyl-CoA thiolase
   3-Oxooctanoyl-CoA + CoA => Acetyl-CoA + Hexanoyl-CoA (n-C6:0CoA)  (cytosol)
   Genes: k141_119_158 or k141_119_34 or k141_88_90

19. Acetyl-CoA C-acyltransferase (octanoyl-CoA) (r), EC 2.3.1.16, 2.3.1.9
   Acetyl-CoA + Octanoyl-CoA (n-C8:0CoA) <=> 3-Oxodecanoyl-CoA + CoA  (cytosol)
   Genes: k141_119_158 or k141_119_34 or k141_258_29 or k141_88_90
   Rhea 31087, 31088; KEGG R03778; MetaNetX MNXR95198

20. 3-ketoacyl-CoA thiolase
   3-Oxodecanoyl-CoA + CoA => Acetyl-CoA + Octanoyl-CoA (n-C8:0CoA)  (cytosol)
   Genes: k141_119_158 or k141_119_34 or k141_88_90

21. Acetyl-CoA C-acyltransferase (decanoyl-CoA) (r), EC 2.3.1.9
   Acetyl-CoA + Decanoyl-CoA (n-C10:0CoA) <=> 3-Oxododecanoyl-CoA + CoA  (cytosol)
   Genes: k141_119_158 or k141_119_34 or k141_258_29 or k141_88_90
   MetaNetX MNXR95199

22. 3-hydroxyacyl-CoA dehydrogenase (3-oxododecanoyl-CoA), EC 1.1.1.211, 1.1.1.35
   3-Oxododecanoyl-CoA + H+ + NADH <=> (S)-3-Hydroxydodecanoyl-CoA + NAD+  (cytosol)
   Genes: k141_119_157 or k141_88_91
   Rhea 31179, 31180; KEGG R04741; MetaNetX MNXR100546

23. 3-hydroxyacyl-CoA dehydratase (3-hydroxydodecanoyl-CoA), EC 4.2.1.17, 4.2.1.74
   (S)-3-Hydroxydodecanoyl-CoA <=> Trans-Dodec-2-enoyl-CoA + H2O  (cytosol)
   Genes: k141_119_157 or k141_119_78 or k141_20_6 or k141_298_75 or k141_88_91
   Rhea 31075, 31076; KEGG R04170; MetaNetX MNXR97890

24. Acyl-CoA dehydrogenase (dodecanoyl-CoA), EC 1.3.3.6, 1.3.8.7, 1.3.8.8, 1.3.99.-, 1.3.99.3
   Dodecanoyl-CoA (n-C12:0CoA) + FAD <=> Trans-Dodec-2-enoyl-CoA + FADH2  (cytosol)
   Genes: k141_227_80 or k141_298_72
   Rhea 31039, 31040; KEGG R03857; MetaNetX MNXR95299

25. 3-hydroxyacyl-CoA dehydrogenase (3-oxododecanoyl-CoA), EC 1.1.1.211, 1.1.1.35
   (S)-3-Hydroxydodecanoyl-CoA + NAD+ => 3-Oxododecanoyl-CoA + H+ + NADH  (cytosol)
   Genes: k141_119_157 or k141_88_91
   Rhea 31179, 31180; KEGG R04741; MetaNetX MNXR100546

26. Acetyl-CoA C-acyltransferase (dodecanoyl-CoA) (r), EC 2.3.1.16, 2.3.1.9
   Acetyl-CoA + Dodecanoyl-CoA (n-C12:0CoA) <=> 3-Oxotetradecanoyl-CoA + CoA  (cytosol)
   Genes: k141_119_158 or k141_119_34 or k141_258_29 or k141_88_90
   Rhea 31091, 31092; KEGG R03858; MetaNetX MNXR95201

27. 3-ketoacyl-CoA thiolase
   3-Oxotetradecanoyl-CoA + CoA => Acetyl-CoA + Dodecanoyl-CoA (n-C12:0CoA)  (cytosol)
   Genes: k141_119_158 or k141_119_34 or k141_88_90

28. Acetyl-CoA C-acyltransferase (tetradecanoyl-CoA) (r), EC 2.3.1.155, 2.3.1.16, 2.3.1.9
   Acetyl-CoA + Tetradecanoyl-CoA (n-C14:0CoA) <=> 3-Oxohexadecanoyl-CoA + CoA  (cytosol)
   Genes: k141_119_158 or k141_119_34 or k141_258_29 or k141_88_90
   Rhea 18161, 18162; KEGG R03991; MetaNetX MNXR95203

29. 3-ketoacyl-CoA thiolase
   3-Oxohexadecanoyl-CoA + CoA => Acetyl-CoA + Tetradecanoyl-CoA (n-C14:0CoA)  (cytosol)
   Genes: k141_119_158 or k141_119_34 or k141_88_90

30. Acetyl-CoA acyltransferase (hexadecanoyl-CoA), (r)
   3-Oxooctadecanoyl-CoA + CoA <=> Acetyl-CoA + Palmitoyl-CoA (n-C16:0CoA)  (cytosol)
   Genes: k141_119_158 or k141_119_34 or k141_258_29 or k141_88_90
   Rhea 35279, 35280; MetaNetX MNXR95204

31. Acetyl-CoA carboxylase, EC 6.4.1.2
   Acetyl-CoA + ATP + Bicarbonate => ADP + H+ + Malonyl CoA + Phosphate  (cytosol)
   Genes: k141_119_131 or k141_172_19 or k141_172_20 or k141_26_51 or (k141_119_131 and k141_172_19) or (k141_172_19 and k141_172_20) or (k141_172_19 and k141_26_51) or (k141_119_131 and k141_172_19 and k141_172_20 and k141_26_51)
   Rhea 11308, 11309; KEGG R00742; MetaNetX MNXR95219

32. Malonyl-CoA-ACP transacylase, EC 2.3.1.-, 2.3.1.0, 2.3.1.39, 2.3.1.85, 2.3.1.86
   Acyl carrier protein + Malonyl CoA <=> CoA + Malonyl-[acyl-carrier protein]  (cytosol)
   Genes: k141_15_22 or k141_237_52 or (k141_237_50 and k141_237_52)
   KEGG R01626; MetaNetX MNXR101421

33. Acetyl-CoA:oxalate CoA-transferase
   Acetyl-CoA + Oxalate <=> Acetate + Oxalyl-CoA  (cytosol)
   Genes: k141_185_5

34. Acetyl-CoA C-acyltransferase (3-oxovaleryl-CoA)
   Acetyl-CoA + Propanoyl-CoA <=> 3-Ocopentanoyl-CoA + CoA  (cytosol)
   Genes: k141_119_34 or k141_258_29 or k141_88_90
   MetaNetX MNXR105195

35. 3-hydroxyacyl-CoA dehydrogenase (3-hydroxyacyl-CoA dehydrogenase (3-oxovaleryl-CoA))
   3-Ocopentanoyl-CoA + H+ + NADH <=> 3-Hydroxypentoyl-CoA + NAD+  (cytosol)
   Genes: k141_88_91
   MetaNetX MNXR100745

36. 3-hydroxyacyl-CoA dehydratase (3-hydroxypentanoyl-CoA)
   3-Hydroxypentoyl-CoA <=> H2O + Pent-2-enoyl-CoA  (cytosol)
   Genes: k141_119_78 or k141_20_6 or k141_298_75 or k141_88_91
   MetaNetX MNXR105198

37. 3-hydroxyacyl-CoA dehydrogenase (3-oxohexadecanoyl-CoA), EC 1.1.1.211, 1.1.1.35
   3-Oxohexadecanoyl-CoA + H+ + NADH <=> (S)-3-Hydroxyhexadecanoyl-CoA + NAD+  (cytosol)
   Genes: k141_119_157 or k141_88_91
   Rhea 31159, 31160; KEGG R04737; MetaNetX MNXR100548

38. 3-hydroxyacyl-CoA dehydrogenase (3-oxohexadecanoyl-CoA), EC 1.1.1.211, 1.1.1.35
   (S)-3-Hydroxyhexadecanoyl-CoA + NAD+ => 3-Oxohexadecanoyl-CoA + H+ + NADH  (cytosol)
   Genes: k141_119_157 or k141_88_91
   Rhea 31159, 31160; KEGG R04737; MetaNetX MNXR100548

39. 3-hydroxyacyl-CoA dehydrogenase (3-oxotetradecanoyl-CoA), EC 1.1.1.211, 1.1.1.35
   3-Oxotetradecanoyl-CoA + H+ + NADH <=> (S)-3-Hydroxytetradecanoyl-CoA + NAD+  (cytosol)
   Genes: k141_119_157 or k141_88_91
   Rhea 31167, 31168; KEGG R04739; MetaNetX MNXR100547

40. 3-hydroxyacyl-CoA dehydrogenase (3-oxotetradecanoyl-CoA), EC 1.1.1.211, 1.1.1.35
   (S)-3-Hydroxytetradecanoyl-CoA + NAD+ => 3-Oxotetradecanoyl-CoA + H+ + NADH  (cytosol)
   Genes: k141_119_157 or k141_88_91
   Rhea 31167, 31168; KEGG R04739; MetaNetX MNXR100547

41. Acyl-CoA dehydrogenase (octanoyl-CoA), EC 1.3.3.6, 1.3.8.7, 1.3.8.8, 1.3.99.-, 1.3.99.3
   FAD + Octanoyl-CoA (n-C8:0CoA) <=> FADH2 + Trans-Oct-2-enoyl-CoA  (cytosol)
   Genes: k141_227_80 or k141_298_72
   Rhea 30943, 30944; KEGG R03777; MetaNetX MNXR95304

42. 3-hydroxyacyl-CoA dehydratase (3-hydroxyoctanoyl-CoA), EC 4.2.1.17, 4.2.1.74
   (S)-3-Hydroxyoctanoyl-CoA <=> H2O + Trans-Oct-2-enoyl-CoA  (cytosol)
   Genes: k141_108_5 or k141_119_157 or k141_119_78 or k141_20_6 or k141_298_75 or k141_88_91
   Rhea 31199, 31200; KEGG R04746; MetaNetX MNXR97888

43. 3-hydroxyacyl-CoA dehydrogenase (3-oxodecanoyl-CoA), EC 1.1.1.211, 1.1.1.35
   3-Oxodecanoyl-CoA + H+ + NADH <=> (S)-3-Hydroxydecanoyl-CoA + NAD+  (cytosol)
   Genes: k141_119_157 or k141_88_91
   Rhea 31187, 31188; KEGG R04743; MetaNetX MNXR100545

44. 3-hydroxyacyl-CoA dehydratase (3-hydroxydecanoyl-CoA), EC 4.2.1.17, 4.2.1.74
   (S)-3-Hydroxydecanoyl-CoA <=> Trans-Dec-2-enoyl-CoA + H2O  (cytosol)
   Genes: k141_108_5 or k141_119_157 or k141_119_78 or k141_20_6 or k141_298_75 or k141_88_91
   Rhea 31191, 31192; KEGG R04744; MetaNetX MNXR97889

45. Acyl-CoA dehydrogenase (decanoyl-CoA), EC 1.3.99.3
   Decanoyl-CoA (n-C10:0CoA) + FAD <=> Trans-Dec-2-enoyl-CoA + FADH2  (cytosol)
   Genes: k141_227_80 or k141_298_72
   MetaNetX MNXR95298

46. 3-hydroxyacyl-CoA dehydrogenase (3-oxodecanoyl-CoA), EC 1.1.1.211, 1.1.1.35
   (S)-3-Hydroxydecanoyl-CoA + NAD+ => 3-Oxodecanoyl-CoA + H+ + NADH  (cytosol)
   Genes: k141_119_157 or k141_88_91
   Rhea 31187, 31188; KEGG R04743; MetaNetX MNXR100545

47. Acyl-CoA dehydrogenase (hexanoyl-CoA), EC 1.3.99.3
   FAD + Hexanoyl-CoA (n-C6:0CoA) <=> FADH2 + Trans-Hex-2-enoyl-CoA  (cytosol)
   Genes: k141_227_80 or k141_298_72
   MetaNetX MNXR95303

48. 3-hydroxyacyl-CoA dehydratase (3-hydroxyhexanoyl-CoA), EC 4.2.1.17, 4.2.1.74
   (S)-3-Hydroxyhexanoyl-CoA <=> H2O + Trans-Hex-2-enoyl-CoA  (cytosol)
   Genes: k141_108_5 or k141_119_157 or k141_119_78 or k141_20_6 or k141_298_75 or k141_88_91
   Rhea 30547, 30548; KEGG R04749; MetaNetX MNXR97886

49. 3-hydroxyacyl-CoA dehydrogenase (3-oxooctanoyl-CoA), EC 1.1.1.211, 1.1.1.35
   3-Oxooctanoyl-CoA + H+ + NADH <=> (S)-3-Hydroxyoctanoyl-CoA + NAD+  (cytosol)
   Genes: k141_119_157 or k141_88_91
   Rhea 31195, 31196; KEGG R04745; MetaNetX MNXR100544

50. 3-hydroxyacyl-CoA dehydrogenase (3-oxooctanoyl-CoA), EC 1.1.1.211, 1.1.1.35
   (S)-3-Hydroxyoctanoyl-CoA + NAD+ => 3-Oxooctanoyl-CoA + H+ + NADH  (cytosol)
   Genes: k141_119_157 or k141_88_91
   Rhea 31195, 31196; KEGG R04745; MetaNetX MNXR100544

51. Acyl-CoA dehydrogenase (butanoyl-CoA), EC 1.3.3.6, 1.3.8.1, 1.3.8.7, 1.3.99.-, 1.3.99.3
   Butanoyl-CoA + FAD => Crotonoyl-CoA + FADH2  (cytosol)
   Genes: k141_227_80 or k141_298_72
   Rhea 24004, 24005; KEGG R01175; MetaNetX MNXR95302

52. 3-hydroxyacyl-CoA dehydrogenase (3-oxohexanoyl-CoA), EC 1.1.1.211, 1.1.1.35
   3-Oxohexanoyl-CoA + H+ + NADH <=> (S)-3-Hydroxyhexanoyl-CoA + NAD+  (cytosol)
   Genes: k141_119_157 or k141_88_91
   Rhea 31143, 31144; KEGG R04748; MetaNetX MNXR100543

53. 3-hydroxyacyl-CoA dehydrogenase (3-oxohexanoyl-CoA), EC 1.1.1.211, 1.1.1.35
   (S)-3-Hydroxyhexanoyl-CoA + NAD+ => 3-Oxohexanoyl-CoA + H+ + NADH  (cytosol)
   Genes: k141_119_157 or k141_88_91
   Rhea 31143, 31144; KEGG R04748; MetaNetX MNXR100543

54. 3-hydroxyacyl-CoA dehydrogenase (acetoacetyl-CoA), EC 1.1.1.35
   (S)-3-Hydroxybutanoyl-CoA + NAD+ => Acetoacetyl-CoA + H+ + NADH  (cytosol)
   Genes: k141_119_157 or k141_88_91
   Rhea 30799, 30800; KEGG R01975; MetaNetX MNXR100541

55. 3-ketoacyl-CoA thiolase, EC 2.3.1.9
   Acetoacetyl-CoA + CoA => 2 Acetyl-CoA  (cytosol)
   Genes: k141_119_158 or k141_119_34 or k141_88_90
   Rhea 21036, 21037; KEGG R00238; MetaNetX MNXR95194

56. 3-hydroxyacyl-CoA dehydrogenase (3-oxooctadecanoyl-CoA), peroxisomal, EC 1.1.1.35
   3-Oxooctadecanoyl-CoA + H+ + NADH <=> (S)-3-Hydroxyoctadecanoyl-CoA + NAD+  (cytosol)
   Genes: k141_119_157 or k141_88_91
   MetaNetX MNXR100549

57. 3-hydroxyacyl-CoA dehydrogenase (3-oxooctadecanoyl-CoA), EC 1.1.1.35
   (S)-3-Hydroxyoctadecanoyl-CoA + NAD+ => 3-Oxooctadecanoyl-CoA + H+ + NADH  (cytosol)
   Genes: k141_119_157 or k141_298_75 or k141_88_91
   MetaNetX MNXR100549

Genes: k141_119_158, k141_119_34, k141_88_90, k141_258_29, k141_119_131, k141_172_19, k141_172_20, k141_26_51, k141_227_80, k141_298_72, k141_249_1, k141_95_3, k141_185_5, k141_119_78, k141_20_6, k141_298_75, k141_88_91, k141_119_157, k141_108_5, k141_38_1, k141_15_22, k141_237_52, k141_237_50